A KEGG organism pathway
Organism: Microlunatus elymi (Prokaryotes > Bacteria > Actinomycetota > Microlunatus)
The steps and any description are KEGG's general ones. This genome's genes are matched to them by orthology.
Only part of this genome's gene assignments is listed here.

Reaction sequence 1
Step 1: D-Fructose 6-phosphate + D-Glyceraldehyde 3-phosphate <=> D-Erythrose 4-phosphate + D-Xylulose 5-phosphate (R01067, EC 2.2.1.1). Catalysed by transketolase: FOE78_17755.
Step 2: D-Erythrose 4-phosphate + D-Fructose 6-phosphate <=> Sedoheptulose 7-phosphate + D-Glyceraldehyde 3-phosphate. Sedoheptulose 7-phosphate + D-Glyceraldehyde 3-phosphate <=> D-Erythrose 4-phosphate + D-Fructose 6-phosphate (R08575, EC 2.2.1.2). Catalysed by transaldolase: tal (FOE78_17760).
Step 3: Sedoheptulose 7-phosphate + D-Glyceraldehyde 3-phosphate <=> D-Ribose 5-phosphate + D-Xylulose 5-phosphate (R01641, EC 2.2.1.1). Catalysed by transketolase: FOE78_17755.
Step 4: D-Xylulose 5-phosphate <=> D-Ribulose 5-phosphate. D-Ribulose 5-phosphate <=> D-Xylulose 5-phosphate (R01529, EC 5.1.3.1). Catalysed by ribulose-phosphate 3-epimerase: rpe (FOE78_13360).
Step 5: D-Ribulose 5-phosphate <=> D-Ribose 5-phosphate. D-Ribose 5-phosphate <=> D-Ribulose 5-phosphate (R01056, EC 5.3.1.6). Catalysed by ribose 5-phosphate isomerase B: FOE78_08175, FOE78_12730.

Reaction sequence 2
Step 1: Nitrate <=> Nitrite. Nitrite + Acceptor + H2O <=> Nitrate + Reduced acceptor (R00798, EC 1.7.99.-). Catalysed by nitrate reductase / nitrite oxidoreductase, beta subunit: narH (FOE78_13935), narH (FOE78_22340); assimilatory nitrate reductase catalytic subunit: FOE78_00395; nitrate reductase gamma subunit: narI (FOE78_13925), narI (FOE78_22350). Alternatively: Nitrate + Hydroquinone <=> Nitrite + Quinone + H2O (R09497, EC 1.7.5.1). Catalysed by nitrate reductase / nitrite oxidoreductase, beta subunit: narH; nitrate reductase gamma subunit: narI.
Step 2: Nitrite <=> Ammonia. Ammonia + 3 NAD+ + 2 H2O <=> Nitrite + 3 NADH + 3 H+ (R00787, EC 1.7.1.15). Catalysed by nitrite reductase (NADH) large subunit: nirB (FOE78_00385); nitrite reductase (NADH) small subunit: nirD (FOE78_00405).

Reaction sequence 3 (genes listed for only part of it)
Step 1: beta-D-Glucose 6-phosphate <=> D-Glucono-1,5-lactone 6-phosphate. Reaction R02736.
Step 2: D-Glucono-1,5-lactone 6-phosphate <=> 6-Phospho-D-gluconate. D-Glucono-1,5-lactone 6-phosphate + H2O <=> 6-Phospho-D-gluconate (R02035, EC 3.1.1.31). Catalysed by 6-phosphogluconolactonase: pgl (FOE78_17775).
Step 3: 6-Phospho-D-gluconate <=> 2-Dehydro-3-deoxy-6-phospho-D-gluconate. Reaction R02036.
Step 4: 2-Dehydro-3-deoxy-6-phospho-D-gluconate <=> D-Glyceraldehyde 3-phosphate + Pyruvate (R05605, EC 4.1.2.14). Catalysed by 2-dehydro-3-deoxyphosphogluconate aldolase / (4S)-4-hydroxy-2-oxoglutarate aldolase: eda (FOE78_11055).

Reaction sequence 4 (genes listed for only part of it)
Step 1: Sulfate <=> Adenylyl sulfate. ATP + Sulfate <=> Diphosphate + Adenylyl sulfate (R00529, EC 2.7.7.4). Catalysed by sulfate adenylyltransferase subunit 1: cysN (FOE78_16810); sulfate adenylyltransferase subunit 2: cysD (FOE78_16815).
Step 2: Adenylyl sulfate <=> 3'-Phosphoadenylyl sulfate. ATP + Adenylyl sulfate <=> ADP + 3'-Phosphoadenylyl sulfate (R00509, EC 2.7.1.25). Catalysed by adenylylsulfate kinase: cysC (FOE78_12640).
Step 3: 3'-Phosphoadenylyl sulfate <=> Sulfite. Reaction R02021.
Step 4: Sulfite <=> Hydrogen sulfide. Reaction R00858 or R00859.

Reaction sequence 5 (genes listed for only part of it)
Step 1: beta-D-Glucose 6-phosphate <=> D-Glucono-1,5-lactone 6-phosphate. Reaction R02736 or R10907.
Step 2: D-Glucono-1,5-lactone 6-phosphate <=> 6-Phospho-D-gluconate. Reaction R02035 (pgl), as in step 2 of reaction sequence 3.
Step 3: 6-Phospho-D-gluconate <=> D-Ribulose 5-phosphate. 6-Phospho-D-gluconate + NADP+ <=> D-Ribulose 5-phosphate + CO2 + NADPH + H+ (R01528, EC 1.1.1.44). Catalysed by 6-phosphogluconate dehydrogenase: gnd (FOE78_01480), gndA (FOE78_22865). Alternatively: 6-Phospho-D-gluconate + NAD+ <=> D-Ribulose 5-phosphate + CO2 + NADH + H+ (R10221, EC 1.1.1.343). Catalysed by 6-phosphogluconate dehydrogenase: gnd, gndA.
Step 4: D-Ribulose 5-phosphate <=> D-Xylulose 5-phosphate. Reaction R01529 (rpe), as in step 4 of reaction sequence 1.
Step 5: From the product of step 3: D-Ribulose 5-phosphate <=> D-Ribose 5-phosphate. Reaction R01056 (FOE78_08175, FOE78_12730), as in step 5 of reaction sequence 1.
Step 6: D-Ribose 5-phosphate + D-Xylulose 5-phosphate <=> Sedoheptulose 7-phosphate + D-Glyceraldehyde 3-phosphate. Reaction R01641 (FOE78_17755), as in step 3 of reaction sequence 1.
Step 7: Sedoheptulose 7-phosphate + D-Glyceraldehyde 3-phosphate <=> D-Erythrose 4-phosphate + D-Fructose 6-phosphate. Reaction R08575 (tal), as in step 2 of reaction sequence 1.
Step 8: D-Erythrose 4-phosphate + D-Xylulose 5-phosphate <=> D-Fructose 6-phosphate + D-Glyceraldehyde 3-phosphate. Reaction R01067 (FOE78_17755), as in step 1 of reaction sequence 1.
Step 9: D-Fructose 6-phosphate <=> alpha-D-Glucose 6-phosphate. alpha-D-Glucose 6-phosphate <=> D-Fructose 6-phosphate (R13199, EC 5.3.1.9). Catalysed by glucose-6-phosphate isomerase: FOE78_00425.
Step 10: alpha-D-Glucose 6-phosphate <=> beta-D-Glucose 6-phosphate (R02739, EC 5.3.1.9). Catalysed by glucose-6-phosphate isomerase: FOE78_00425.

Reaction sequence 6 (genes listed for only part of it)
Step 1: CO2 + D-Ribulose 1,5-bisphosphate <=> 3-Phospho-D-glycerate. Reaction R00024.
Step 2: 3-Phospho-D-glycerate <=> 3-Phospho-D-glyceroyl phosphate. Reaction R01512.
Step 3: 3-Phospho-D-glyceroyl phosphate <=> D-Glyceraldehyde 3-phosphate. D-Glyceraldehyde 3-phosphate + Orthophosphate + NAD+ <=> 3-Phospho-D-glyceroyl phosphate + NADH + H+ (R01061, EC 1.2.1.12). Catalysed by glyceraldehyde 3-phosphate dehydrogenase (phosphorylating): gap (FOE78_17855).
Step 4: D-Glyceraldehyde 3-phosphate <=> Glycerone phosphate. Reaction R01015.
Step 5: D-Glyceraldehyde 3-phosphate + Glycerone phosphate <=> D-Fructose 1,6-bisphosphate. D-Fructose 1,6-bisphosphate <=> Glycerone phosphate + D-Glyceraldehyde 3-phosphate (R01068, EC 4.1.2.13). Catalysed by fructose-bisphosphate aldolase, class II: FOE78_20985, fbaA (FOE78_23255).
Step 6: D-Fructose 1,6-bisphosphate <=> D-Fructose 6-phosphate. Reaction R00762.
Step 7: D-Fructose 6-phosphate + D-Glyceraldehyde 3-phosphate <=> D-Erythrose 4-phosphate + D-Xylulose 5-phosphate. Reaction R01067 (FOE78_17755), as in step 1 of reaction sequence 1.
Step 8: D-Erythrose 4-phosphate + Glycerone phosphate <=> Sedoheptulose 1,7-bisphosphate. Sedoheptulose 1,7-bisphosphate <=> Glycerone phosphate + D-Erythrose 4-phosphate (R01829, EC 4.1.2.13). Catalysed by fructose-bisphosphate aldolase, class II: FOE78_20985, fbaA.
Step 9: From the product of step 7: D-Erythrose 4-phosphate + D-Fructose 6-phosphate <=> Sedoheptulose 7-phosphate + D-Glyceraldehyde 3-phosphate. Reaction R08575 (tal), as in step 2 of reaction sequence 1.
Step 10: From the product of step 8: Sedoheptulose 1,7-bisphosphate <=> Sedoheptulose 7-phosphate. Reaction R01845.
Step 11: Sedoheptulose 7-phosphate + D-Glyceraldehyde 3-phosphate <=> D-Ribose 5-phosphate + D-Xylulose 5-phosphate. Reaction R01641 (FOE78_17755), as in step 3 of reaction sequence 1.
Step 12: D-Ribose 5-phosphate <=> D-Ribulose 5-phosphate. Reaction R01056 (FOE78_08175, FOE78_12730), as in step 5 of reaction sequence 1.
Step 13: From the product of step 11: D-Xylulose 5-phosphate <=> D-Ribulose 5-phosphate. Reaction R01529 (rpe), as in step 4 of reaction sequence 1.
Step 14: D-Ribulose 5-phosphate <=> D-Ribulose 1,5-bisphosphate. Reaction R01523.

Further reactions
(S)-Methylmalonyl-CoA <=> (R)-Methylmalonyl-CoA. (R)-Methylmalonyl-CoA <=> (S)-Methylmalonyl-CoA (R02765, EC 5.1.99.1). Catalysed by methylmalonyl-CoA/ethylmalonyl-CoA epimerase: mce (FOE78_14860).
Succinate <=> Fumarate. Quinone + Succinate <=> Hydroquinone + Fumarate (R02164, EC 1.3.5.1). Catalysed by succinate dehydrogenase iron-sulfur subunit: FOE78_10915; succinate dehydrogenase cytochrome b subunit: FOE78_10905; succinate dehydrogenase flavoprotein subunit: frdA (FOE78_10885); succinate dehydrogenase iron-sulfur subunit: sdhB (FOE78_10890); succinate dehydrogenase subunit C: FOE78_10895.
Acetoacetyl-CoA <=> Acetyl-CoA. 2 Acetyl-CoA <=> CoA + Acetoacetyl-CoA (R00238, EC 2.3.1.16, 2.3.1.9). Catalysed by acetyl-CoA C-acetyltransferase: FOE78_14855; acetyl-CoA acyltransferase: FOE78_02385, FOE78_12590.
2-Hydroxy-2,4-pentadienoate <=> 4-Hydroxy-2-oxopentanoate. 2-Hydroxy-2,4-pentadienoate + H2O <=> 4-Hydroxy-2-oxopentanoate (R02601, EC 4.2.1.80). Catalysed by 2-keto-4-pentenoate hydratase: FOE78_11035.
Acetyl-CoA <=> Pyruvate. 2 Reduced ferredoxin + Acetyl-CoA + CO2 + 2 H+ <=> 2 Oxidized ferredoxin + Pyruvate + CoA (R01196, EC 1.2.7.11). Catalysed by 2-oxoglutarate/2-oxoacid ferredoxin oxidoreductase subunit alpha: FOE78_04215; 2-oxoglutarate/2-oxoacid ferredoxin oxidoreductase subunit beta: FOE78_04210.
Oxaloacetate <=> (S)-Malate. (S)-Malate + NAD+ <=> Oxaloacetate + NADH + H+ (R00342, EC 1.1.1.37). Catalysed by malate dehydrogenase: FOE78_06690.
Succinate <=> Succinyl-CoA. ATP + Succinate + CoA <=> ADP + Orthophosphate + Succinyl-CoA (R00405, EC 6.2.1.5). Catalysed by succinyl-CoA synthetase alpha subunit: sucD (FOE78_06640); succinyl-CoA synthetase beta subunit: sucC (FOE78_06635).
Succinyl-CoA <=> 2-Oxoglutarate. 2 Reduced ferredoxin + Succinyl-CoA + CO2 + 2 H+ <=> 2 Oxidized ferredoxin + 2-Oxoglutarate + CoA (R01197, EC 1.2.7.11, 1.2.7.3). Catalysed by 2-oxoglutarate/2-oxoacid ferredoxin oxidoreductase subunit alpha: FOE78_04215; 2-oxoglutarate/2-oxoacid ferredoxin oxidoreductase subunit beta: FOE78_04210.
(2S)-Ethylmalonyl-CoA <=> (2R)-Ethylmalonyl-CoA (R09979, EC 5.1.99.1). Catalysed by methylmalonyl-CoA/ethylmalonyl-CoA epimerase: mce.
Oxaloacetate + Acetyl-CoA <=> Citrate. Citrate + CoA <=> Acetyl-CoA + H2O + Oxaloacetate (R00351, EC 2.3.3.1). Catalysed by citrate synthase: FOE78_06230.
2-Oxoglutarate <=> L-Glutamate. L-Glutamate + NADP+ + H2O <=> 2-Oxoglutarate + Ammonia + NADPH + H+ (R00248, EC 1.4.1.13). Catalysed by glutamate synthase (NADPH) large chain: gltB (FOE78_14465); glutamate synthase (NADPH) small chain: FOE78_14460.
5-Oxopentanoate <=> Glutarate. 5-Oxopentanoate + NAD+ + H2O <=> Glutarate + NADH + H+ (R02401, EC 1.2.1.20). Catalysed by succinate-semialdehyde dehydrogenase / glutarate-semialdehyde dehydrogenase: FOE78_15760.
(S)-2-Hydroxyglutarate <=> 2-Oxoglutarate. (S)-2-Hydroxyglutarate + Quinone <=> 2-Oxoglutarate + Hydroquinone (R12217, EC 1.1.5.13). Catalysed by (S)-2-hydroxyglutarate dehydrogenase: lhgO (FOE78_10205).
Glycine <=> L-Serine. 5,10-Methylenetetrahydrofolate + Glycine + H2O <=> Tetrahydrofolate + L-Serine (R00945, EC 2.1.2.1). Catalysed by glycine hydroxymethyltransferase: FOE78_21730.
D-Glycerate <=> 2-Phospho-D-glycerate. D-Glycerate + ATP <=> 2-Phospho-D-glycerate + ADP (R08572, EC 2.7.1.165). Catalysed by glycerate 2-kinase: FOE78_12315.
trans-Cinnamate <=> cis-3-(3-Carboxyethenyl)-3,5-cyclohexadiene-1,2-diol. trans-Cinnamate + Oxygen + NADH + H+ <=> cis-3-(3-Carboxyethenyl)-3,5-cyclohexadiene-1,2-diol + NAD+ (R06783, EC 1.14.12.19). Catalysed by 3-phenylpropionate/trans-cinnamate dioxygenase ferredoxin component: FOE78_17695.
3-Oxoadipyl-CoA <=> Succinyl-CoA. Succinyl-CoA + Acetyl-CoA <=> CoA + 3-Oxoadipyl-CoA (R00829, EC 2.3.1.16). Catalysed by acetyl-CoA acyltransferase: FOE78_02385, FOE78_12590.
5,10-Methylenetetrahydrofolate <=> 5-Methyltetrahydrofolate. 5-Methyltetrahydrofolate + NAD+ <=> 5,10-Methylenetetrahydrofolate + NADH + H+ (R07168, EC 1.5.1.54). Catalysed by methylenetetrahydrofolate reductase (NADH): metF (FOE78_18300).
(2S)-2-Phospholactate <=> (2S)-Lactyl-2-diphospho-5'-guanosine. (2S)-2-Phospholactate + GTP <=> (2S)-Lactyl-2-diphospho-5'-guanosine + Diphosphate (R09397, EC 2.7.7.68). Catalysed by 2-phospho-L-lactate/phosphoenolpyruvate guanylyltransferase: cofC (FOE78_16060).
(2S)-Lactyl-2-diphospho-5'-guanosine + 7,8-Didemethyl-8-hydroxy-5-deazariboflavin <=> Coenzyme F420-0. 7,8-Didemethyl-8-hydroxy-5-deazariboflavin + (2S)-Lactyl-2-diphospho-5'-guanosine <=> Coenzyme F420-0 + GMP (R09398, EC 2.7.8.28). Catalysed by LPPG:FO 2-phospho-L-lactate transferase: FOE78_07435.
(2R)-3-Sulfolactate <=> 3-Sulfopyruvate. (2R)-3-Sulfolactate + NAD+ <=> 3-Sulfopyruvate + NADH + H+ (R07136, EC 1.1.1.37). Catalysed by malate dehydrogenase: FOE78_06690.
D-Galactonate <=> 2-Dehydro-3-deoxy-D-galactonate. D-Galactonate <=> 2-Dehydro-3-deoxy-D-galactonate + H2O (R03033, EC 4.2.1.6). Catalysed by galactonate dehydratase: dgoD (FOE78_15450).
2-Hydroxy-5-carboxymethylmuconate semialdehyde <=> 5-Carboxymethyl-2-hydroxymuconate. 2-Hydroxy-5-carboxymethylmuconate semialdehyde + NAD+ + H2O <=> 5-Carboxymethyl-2-hydroxymuconate + NADH + H+ (R04418, EC 1.2.1.60). Catalysed by 5-carboxymethyl-2-hydroxymuconic-semialdehyde dehydrogenase: hpaE (FOE78_02965).
Cyclohexane-1-carboxylate <=> Cyclohexane-1-carbonyl-CoA. Cyclohexane-1-carboxylate + CoA + ATP <=> Cyclohexane-1-carbonyl-CoA + AMP + Diphosphate (R05620, EC 6.2.1.-). Catalysed by cyclohexanecarboxylate-CoA ligase: aroA (FOE78_00285).
D-Galacturonate <=> D-Tagaturonate (R01983, EC 5.3.1.12). Catalysed by glucuronate isomerase: uxaC (FOE78_06515).
2-Oxo-2,3-dihydrofuran-5-acetate <=> 3-Oxoadipate. 2-Oxo-2,3-dihydrofuran-5-acetate + H2O <=> 3-Oxoadipate (R02991, EC 3.1.1.24). Catalysed by 3-oxoadipate enol-lactonase / 4-carboxymuconolactone decarboxylase: pcaC (FOE78_11915).
Acetaldehyde <=> Acetate. Acetaldehyde + NAD+ + H2O <=> Acetate + NADH + H+ (R00710, EC 1.2.1.3). Catalysed by aldehyde dehydrogenase (NAD+): FOE78_06850.
Pyruvate <=> Phosphoenolpyruvate. ATP + Pyruvate <=> ADP + Phosphoenolpyruvate (R00200, EC 2.7.1.40). Catalysed by pyruvate kinase: pyk (FOE78_18145).
Phosphoenolpyruvate <=> Enolpyruvoyl-2-diphospho-5'-guanosine. Phosphoenolpyruvate + GTP <=> Enolpyruvoyl-2-diphospho-5'-guanosine + Diphosphate (R12646, EC 2.7.7.105). Catalysed by 2-phospho-L-lactate/phosphoenolpyruvate guanylyltransferase: cofC.
Enolpyruvoyl-2-diphospho-5'-guanosine + 7,8-Didemethyl-8-hydroxy-5-deazariboflavin <=> Dehydro coenzyme F420-0. Enolpyruvoyl-2-diphospho-5'-guanosine + 7,8-Didemethyl-8-hydroxy-5-deazariboflavin <=> GMP + Dehydro coenzyme F420-0 (R12648, EC 2.7.8.28). Catalysed by LPPG:FO 2-phospho-L-lactate transferase: FOE78_07435.
Pyruvate <=> Acetyl-CoA. Pyruvate + CoA + NAD+ <=> Acetyl-CoA + CO2 + NADH + H+ (R00209, EC 1.2.1.104). Catalysed by pyruvate dehydrogenase E1 component: aceE (FOE78_17280); dihydrolipoyl dehydrogenase: lpdA (FOE78_13855), lpdA (FOE78_18780); pyruvate dehydrogenase E2 component (dihydrolipoyllysine-residue acetyltransferase): sucB (FOE78_18785).
Succinate semialdehyde <=> Succinate. Succinate semialdehyde + NAD+ + H2O <=> Succinate + NADH + H+ (R00713, EC 1.2.1.16). Catalysed by succinate-semialdehyde dehydrogenase / glutarate-semialdehyde dehydrogenase: FOE78_15760.
Succinate semialdehyde <=> Succinate. Succinate semialdehyde + NADP+ + H2O <=> Succinate + NADPH + H+ (R00714, EC 1.2.1.16, 1.2.1.79). Catalysed by succinate-semialdehyde dehydrogenase / glutarate-semialdehyde dehydrogenase: FOE78_15760.
L-Glutamate <=> L-Glutamine. 2 L-Glutamate + NADP+ <=> L-Glutamine + 2-Oxoglutarate + NADPH + H+ (R00114, EC 1.4.1.13). Catalysed by glutamate synthase (NADPH) large chain: gltB; glutamate synthase (NADPH) small chain: FOE78_14460.
2-Oxoglutarate <=> Succinyl-CoA. 2-Oxoglutarate + CoA + NAD+ <=> Succinyl-CoA + CO2 + NADH + H+ (R08549, EC 1.2.1.105). Catalysed by dihydrolipoyl dehydrogenase: lpdA; multifunctional 2-oxoglutarate metabolism enzyme: FOE78_15115.
L-Glutamate <=> 4-Aminobutanoate. L-Glutamate <=> 4-Aminobutanoate + CO2 (R00261, EC 4.1.1.15). Catalysed by glutamate decarboxylase: FOE78_14270.
4-Aminobutanoate <=> Succinate semialdehyde. 4-Aminobutanoate + 2-Oxoglutarate <=> Succinate semialdehyde + L-Glutamate (R01648, EC 2.6.1.19). Catalysed by 4-aminobutyrate aminotransferase: FOE78_15755.
(S)-4-Amino-5-oxopentanoate <=> 5-Aminolevulinate. 5-Aminolevulinate <=> (S)-4-Amino-5-oxopentanoate (R02272, EC 5.4.3.8). Catalysed by glutamate-1-semialdehyde 2,1-aminomutase: hemL (FOE78_22280).
5-Aminolevulinate <=> Porphobilinogen. 2 5-Aminolevulinate <=> Porphobilinogen + 2 H2O (R00036, EC 4.2.1.24). Catalysed by porphobilinogen synthase: hemB (FOE78_22285).
Porphobilinogen <=> Hydroxymethylbilane. 4 Porphobilinogen + H2O <=> Hydroxymethylbilane + 4 Ammonia (R00084, EC 2.5.1.61). Catalysed by hydroxymethylbilane synthase: hemC (FOE78_22310).
Uroporphyrinogen III <=> Precorrin 2. 2 S-Adenosyl-L-methionine + Uroporphyrinogen III <=> 2 S-Adenosyl-L-homocysteine + Precorrin 2 (R03194, EC 2.1.1.107). Catalysed by uroporphyrin-III C-methyltransferase: cobA (FOE78_00710).
3-Phospho-D-glycerate <=> 3-Phosphonooxypyruvate. 3-Phospho-D-glycerate + NAD+ <=> 3-Phosphonooxypyruvate + NADH + H+ (R01513, EC 1.1.1.95). Catalysed by D-3-phosphoglycerate dehydrogenase / 2-oxoglutarate reductase: serA (FOE78_11760).
D-Ribose 5-phosphate <=> 5-Phospho-alpha-D-ribose 1-diphosphate. ATP + D-Ribose 5-phosphate <=> AMP + 5-Phospho-alpha-D-ribose 1-diphosphate (R01049, EC 2.7.6.1). Catalysed by ribose-phosphate pyrophosphokinase: FOE78_21840.
L-Serine <=> 5,10-Methylenetetrahydromethanopterin. L-Serine + 5,6,7,8-Tetrahydromethanopterin <=> 5,10-Methylenetetrahydromethanopterin + Glycine + H2O (R09099, EC 2.1.2.1). Catalysed by glycine hydroxymethyltransferase: FOE78_21730.
2-Phospho-D-glycerate <=> 3-Phospho-D-glycerate (R01518, EC 5.4.2.11). Catalysed by 2,3-bisphosphoglycerate-dependent phosphoglycerate mutase: FOE78_21880.
alpha-D-Glucose 6-phosphate <=> beta-D-Fructose 6-phosphate (R02740, EC 5.3.1.9). Catalysed by glucose-6-phosphate isomerase: FOE78_00425.
3,4-Dihydroxybenzoate <=> 3-Carboxy-cis,cis-muconate. 3,4-Dihydroxybenzoate + Oxygen <=> 3-Carboxy-cis,cis-muconate (R01631, EC 1.13.11.3). Catalysed by protocatechuate 3,4-dioxygenase, alpha subunit: pcaG (FOE78_11925); protocatechuate 3,4-dioxygenase, beta subunit: pcaH (FOE78_11930).
Formate <=> CO2. Formate + NAD+ <=> H+ + CO2 + NADH (R00519, EC 1.17.1.9). Catalysed by formate dehydrogenase major subunit: FOE78_09120; formate dehydrogenase iron-sulfur subunit: FOE78_09125.
3-Oxopimeloyl-CoA <=> Glutaryl-CoA. 3-Oxopimeloyl-CoA + CoA <=> Glutaryl-CoA + Acetyl-CoA (R05586, EC 2.3.1.16). Catalysed by acetyl-CoA acyltransferase: FOE78_02385, FOE78_12590.
3-Oxoadipate <=> 3-Oxoadipyl-CoA. Succinyl-CoA + 3-Oxoadipate <=> Succinate + 3-Oxoadipyl-CoA (R02990, EC 2.8.3.6). Catalysed by 3-oxoadipate CoA-transferase, alpha subunit: FOE78_16885; 3-oxoadipate CoA-transferase, beta subunit: FOE78_16890.
Thiosulfate <=> Sulfite. Thiosulfate + Cyanide ion <=> Sulfite + Thiocyanate (R01931, EC 2.8.1.1). Catalysed by thiosulfate/3-mercaptopyruvate sulfurtransferase: FOE78_12085.
Carbamoyl phosphate <=> Ammonia + CO2. ATP + Ammonia + HCO3- <=> ADP + Carbamoyl phosphate + H2O (R00150, EC 2.7.2.2). Catalysed by carbamate kinase: FOE78_19240.
O-Phospho-L-serine <=> L-Serine. O-Phospho-L-serine + H2O <=> L-Serine + Orthophosphate (R00582, EC 3.1.3.3). Catalysed by phosphoserine phosphatase: serB (FOE78_11475).
D-Fructose 1-phosphate <=> Glycerone phosphate. D-Fructose 1-phosphate <=> Glycerone phosphate + D-Glyceraldehyde (R02568, EC 4.1.2.13). Catalysed by fructose-bisphosphate aldolase, class II: FOE78_20985, fbaA.
D-Glucose 1-phosphate <=> alpha-D-Glucose. D-Glucose 1-phosphate + H2O <=> alpha-D-Glucose + Orthophosphate (R00947, EC 3.1.3.10). Catalysed by glucose-1-phosphatase: FOE78_03225.
beta-D-Glucose <=> beta-D-Glucose 6-phosphate. ATP + beta-D-Glucose <=> ADP + beta-D-Glucose 6-phosphate (R01600, EC 2.7.1.2). Catalysed by glucokinase: FOE78_18485.
beta-D-Glucose <=> beta-D-Glucose 6-phosphate. Polyphosphate + beta-D-Glucose <=> Polyphosphate + beta-D-Glucose 6-phosphate (R02187, EC 2.7.1.63). Catalysed by polyphosphate glucokinase: FOE78_00355.
alpha-D-Glucose <=> alpha-D-Glucose 6-phosphate. ATP + alpha-D-Glucose <=> ADP + alpha-D-Glucose 6-phosphate (R01786, EC 2.7.1.2). Catalysed by glucokinase: FOE78_18485.
alpha-D-Glucose <=> alpha-D-Glucose 6-phosphate. Polyphosphate + alpha-D-Glucose <=> Polyphosphate + alpha-D-Glucose 6-phosphate (R02189, EC 2.7.1.63). Catalysed by polyphosphate glucokinase: FOE78_00355.
2,4,6/3,5-Pentahydroxycyclohexanone <=> 3D-3,5/4-Trihydroxycyclohexane-1,2-dione. 2,4,6/3,5-Pentahydroxycyclohexanone <=> 3D-3,5/4-Trihydroxycyclohexane-1,2-dione + H2O (R02782, EC 4.2.1.44). Catalysed by inosose dehydratase: FOE78_07405.
3D-3,5/4-Trihydroxycyclohexane-1,2-dione <=> 5-Deoxy-D-glucuronate. 3D-3,5/4-Trihydroxycyclohexane-1,2-dione + H2O <=> 5-Deoxy-D-glucuronate (R08603, EC 3.7.1.22). Catalysed by 3D-(3,5/4)-trihydroxycyclohexane-1,2-dione acylhydrolase (decyclizing): iolD (FOE78_07400).
5-Deoxy-D-glucuronate <=> 2-Deoxy-5-keto-D-gluconic acid (R08503, EC 5.3.1.30). Catalysed by 5-deoxy-glucuronate isomerase: iolB (FOE78_07395).
2-Deoxy-5-keto-D-gluconic acid <=> 2-Deoxy-5-keto-D-gluconic acid 6-phosphate. 2-Deoxy-5-keto-D-gluconic acid + ATP <=> 2-Deoxy-5-keto-D-gluconic acid 6-phosphate + ADP (R05661, EC 2.7.1.92). Catalysed by 5-dehydro-2-deoxygluconokinase: iolC (FOE78_07385).
D-Glucuronate <=> D-Fructuronate (R01482, EC 5.3.1.12). Catalysed by glucuronate isomerase: uxaC.
Pyridoxamine <=> Pyridoxal. Pyridoxamine + H2O + Oxygen <=> Pyridoxal + Ammonia + Hydrogen peroxide (R01710, EC 1.4.3.5). Catalysed by pyridoxamine 5'-phosphate oxidase: pdxH (FOE78_21060).
Pyridoxine <=> Pyridoxal. Pyridoxine + Oxygen <=> Pyridoxal + Hydrogen peroxide (R01711, EC 1.4.3.5). Catalysed by pyridoxamine 5'-phosphate oxidase: pdxH.
L-Homoserine <=> O-Phospho-L-homoserine. ATP + L-Homoserine <=> ADP + O-Phospho-L-homoserine (R01771, EC 2.7.1.39). Catalysed by homoserine kinase: FOE78_15040.
L-Rhamnose <=> L-Rhamnulose (R02437, EC 5.3.1.14). Catalysed by L-rhamnose isomerase / sugar isomerase: rhaI (FOE78_08060).
meso-2,6-Diaminoheptanedioate <=> L-Lysine. meso-2,6-Diaminoheptanedioate <=> L-Lysine + CO2 (R00451, EC 4.1.1.20). Catalysed by diaminopimelate decarboxylase: lysA (FOE78_15055).
Oxamate + Carbamoyl phosphate <=> Oxalureate. Carbamoyl phosphate + Oxamate <=> Orthophosphate + Oxalureate (R02937, EC 2.1.3.5). Catalysed by oxamate carbamoyltransferase subunit AllF: fdrA (FOE78_19220).
2-Carboxy-2,5-dihydro-5-oxofuran-2-acetate <=> 3-Carboxy-cis,cis-muconate (R03307, EC 5.5.1.2). Catalysed by 3-carboxy-cis,cis-muconate cycloisomerase: FOE78_11920.
2-Carboxy-2,5-dihydro-5-oxofuran-2-acetate <=> 2-Oxo-2,3-dihydrofuran-5-acetate. 2-Carboxy-2,5-dihydro-5-oxofuran-2-acetate <=> 2-Oxo-2,3-dihydrofuran-5-acetate + CO2 (R03470, EC 4.1.1.44). Catalysed by 4-carboxymuconolactone decarboxylase: FOE78_02990, FOE78_10750, FOE78_12425; 3-oxoadipate enol-lactonase / 4-carboxymuconolactone decarboxylase: pcaC.
D-Allose 6-phosphate <=> D-Allulose 6-phosphate (R09030, EC 5.3.1.6). Catalysed by ribose 5-phosphate isomerase B: FOE78_08175, FOE78_12730.
7-Methyl-3-oxo-6-octenoyl-CoA <=> 5-Methylhex-4-enoyl-CoA + Acetyl-CoA. 7-Methyl-3-oxo-6-octenoyl-CoA + CoA <=> 5-Methylhex-4-enoyl-CoA + Acetyl-CoA (R08091, EC 2.3.1.16). Catalysed by acetyl-CoA acyltransferase: FOE78_02385, FOE78_12590.
5-Methyl-3-oxo-4-hexenoyl-CoA <=> 3-Methylcrotonyl-CoA. 5-Methyl-3-oxo-4-hexenoyl-CoA + CoA <=> 3-Methylcrotonyl-CoA + Acetyl-CoA (R08095, EC 2.3.1.16). Catalysed by acetyl-CoA acyltransferase: FOE78_02385, FOE78_12590.
O-Phospho-L-serine <=> 3-Phosphonooxypyruvate. O-Phospho-L-serine + 2-Oxoglutarate <=> 3-Phosphonooxypyruvate + L-Glutamate (R04173, EC 2.6.1.52). Catalysed by phosphoserine aminotransferase: FOE78_21065.
Protoanemonin <=> cis-Acetylacrylate. Protoanemonin + H2O <=> cis-Acetylacrylate (R05510, EC 3.1.1.45). Catalysed by carboxymethylenebutenolidase: FOE78_20215.
2,3,4,5-Tetrahydrodipicolinate <=> N-Succinyl-2-L-amino-6-oxoheptanedioate. Succinyl-CoA + 2,3,4,5-Tetrahydrodipicolinate + H2O <=> CoA + N-Succinyl-2-L-amino-6-oxoheptanedioate (R04365, EC 2.3.1.117). Catalysed by 2,3,4,5-tetrahydropyridine-2,6-dicarboxylate N-succinyltransferase: dapD (FOE78_19720).
N-Succinyl-LL-2,6-diaminoheptanedioate <=> N-Succinyl-2-L-amino-6-oxoheptanedioate. N-Succinyl-LL-2,6-diaminoheptanedioate + 2-Oxoglutarate <=> N-Succinyl-2-L-amino-6-oxoheptanedioate + L-Glutamate (R04475, EC 2.6.1.17). Catalysed by acetylornithine/N-succinyldiaminopimelate aminotransferase: FOE78_09255.
cis-4-Carboxymethylenebut-2-en-4-olide <=> 2-Maleylacetate. cis-4-Carboxymethylenebut-2-en-4-olide + H2O <=> 2-Maleylacetate (R03893, EC 3.1.1.45). Catalysed by carboxymethylenebutenolidase: FOE78_20215.
Chloroacetaldehyde <=> Chloroacetic acid. Chloroacetaldehyde + NAD+ + H2O <=> Chloroacetic acid + NADH + H+ (R05286, EC 1.2.1.3). Catalysed by aldehyde dehydrogenase (NAD+): FOE78_06850.
trans-3-Chloroallyl aldehyde <=> trans-3-Chloroacrylic acid. trans-3-Chloroallyl aldehyde + H2O <=> trans-3-Chloroacrylic acid + 2 H+ (R05237, EC 1.2.1.3). Catalysed by aldehyde dehydrogenase (NAD+): FOE78_06850.
cis-3-Chloroallyl aldehyde <=> cis-3-Chloroacrylic acid. cis-3-Chloroallyl aldehyde + H2O <=> cis-3-Chloroacrylic acid + 2 H+ (R05238, EC 1.2.1.3). Catalysed by aldehyde dehydrogenase (NAD+): FOE78_06850.
Benzoylacetyl-CoA <=> Benzoyl-CoA. Benzoylacetyl-CoA + CoA <=> Benzoyl-CoA + Acetyl-CoA (R05506, EC 2.3.1.16). Catalysed by acetyl-CoA acyltransferase: FOE78_02385, FOE78_12590.
Phenylpropanoate <=> cis-3-(Carboxy-ethyl)-3,5-cyclo-hexadiene-1,2-diol. Phenylpropanoate + Oxygen + NADH + H+ <=> cis-3-(Carboxy-ethyl)-3,5-cyclo-hexadiene-1,2-diol + NAD+ (R06782, EC 1.14.12.19). Catalysed by 3-phenylpropionate/trans-cinnamate dioxygenase ferredoxin component: FOE78_17695.
cis-2-Chloro-4-carboxymethylenebut-2-en-1,4-olide <=> 2-Chloromaleylacetate. cis-2-Chloro-4-carboxymethylenebut-2-en-1,4-olide + H2O <=> 2-Chloromaleylacetate (R05511, EC 3.1.1.45). Catalysed by carboxymethylenebutenolidase: FOE78_20215.
trans-4-Carboxymethylenebut-2-en-4-olide <=> 2-Maleylacetate. trans-4-Carboxymethylenebut-2-en-4-olide + H2O <=> 2-Maleylacetate (R06838, EC 3.1.1.45). Catalysed by carboxymethylenebutenolidase: FOE78_20215.
D-Mannonate <=> 2-Dehydro-3-deoxy-D-gluconate. D-Mannonate <=> 2-Dehydro-3-deoxy-D-gluconate + H2O (R05606, EC 4.2.1.8). Catalysed by mannonate dehydratase: FOE78_01360.
2,5-Dichloro-carboxymethylenebut-2-en-4-olide <=> 2,5-Dichloro-4-oxohex-2-enedioate. 2,5-Dichloro-carboxymethylenebut-2-en-4-olide + H2O <=> 2,5-Dichloro-4-oxohex-2-enedioate (R06835, EC 3.1.1.45). Catalysed by carboxymethylenebutenolidase: FOE78_20215.
5-Fluoromuconolactone <=> 2-Maleylacetate. 5-Fluoromuconolactone + H2O <=> 2-Maleylacetate + Hydrofluoric acid (R08120, EC 3.1.1.45). Catalysed by carboxymethylenebutenolidase: FOE78_20215.
4-Fluoromuconolactone <=> 2-Maleylacetate. 4-Fluoromuconolactone + H2O <=> 2-Maleylacetate + Hydrofluoric acid (R08121, EC 3.1.1.45). Catalysed by carboxymethylenebutenolidase: FOE78_20215.
2,3,5-Trichlorodienelactone <=> 2,3,5-Trichloromaleylacetate. 2,3,5-Trichlorodienelactone + H2O <=> 2,3,5-Trichloromaleylacetate (R09136, EC 3.1.1.45). Catalysed by carboxymethylenebutenolidase: FOE78_20215.
3-Chloro-2-methyldienelactone <=> 3-Chloro-2-methylmaleylacetate. 3-Chloro-2-methyldienelactone + H2O <=> 3-Chloro-2-methylmaleylacetate (R09220, EC 3.1.1.45). Catalysed by carboxymethylenebutenolidase: FOE78_20215.
2-Chloro-5-methyl-cis-dienelactone <=> 2-Chloro-5-methylmaleylacetate. 2-Chloro-5-methyl-cis-dienelactone + H2O <=> 2-Chloro-5-methylmaleylacetate (R09222, EC 3.1.1.45). Catalysed by carboxymethylenebutenolidase: FOE78_20215.
3,24-Dioxocholest-4-en-26-oyl-CoA <=> 3-Oxochol-4-en-24-oyl-CoA. 3,24-Dioxocholest-4-en-26-oyl-CoA + CoA <=> 3-Oxochol-4-en-24-oyl-CoA + Propanoyl-CoA (R13467, EC 2.3.1.16). Catalysed by acetyl-CoA acyltransferase: FOE78_02385, FOE78_12590.
3,22-Dioxochol-4-en-24-oyl-CoA <=> 3-Oxopregnene-20-carboxyl-CoA. 3,22-Dioxochol-4-en-24-oyl-CoA + CoA <=> 3-Oxopregnene-20-carboxyl-CoA + Acetyl-CoA (R13471, EC 2.3.1.16). Catalysed by acetyl-CoA acyltransferase: FOE78_02385, FOE78_12590.
3-[(3aS,4S,5R,7aS)-5-Hydroxy-7a-methyl-1-oxooctahydro-1H-inden-4-yl]-3-oxopropanoyl-CoA <=> (3aS,4S,5R,7aS)-5-Hydroxy-7a-methyl-1-oxooctahydro-1H-indene-4-carboxyl-CoA + Acetyl-CoA. 3-[(3aS,4S,5R,7aS)-5-Hydroxy-7a-methyl-1-oxooctahydro-1H-inden-4-yl]-3-oxopropanoyl-CoA + CoA <=> (3aS,4S,5R,7aS)-5-Hydroxy-7a-methyl-1-oxooctahydro-1H-indene-4-carboxyl-CoA + Acetyl-CoA (R13479, EC 2.3.1.16). Catalysed by acetyl-CoA acyltransferase: FOE78_02385, FOE78_12590.
9-Carboxy-6-methyl-3,7-dioxononanoyl-CoA <=> 7-Carboxy-4-methyl-5-oxoheptanoyl-CoA. 9-Carboxy-6-methyl-3,7-dioxononanoyl-CoA + CoA <=> 7-Carboxy-4-methyl-5-oxoheptanoyl-CoA + Acetyl-CoA (R13483, EC 2.3.1.16). Catalysed by acetyl-CoA acyltransferase: FOE78_02385, FOE78_12590.

The pathway described above: Microbial metabolism in diverse environments - Microlunatus elymi
KEGG pathway mik01120
Class: Pathway map

Modules complete in this genome
Pentose phosphate pathway, non-oxidative phase, fructose-6P => ribose-5P (M00007)
Entner-Doudoroff pathway, glucose-6P => glyceraldehyde-3P + pyruvate (M00008)
Assimilatory sulfate reduction, sulfate => H2S (M00176)
Dissimilatory nitrate reduction, nitrate => ammonia (M00530)
